KBase model GCF_000743945.1: Transport
Organism: Basilea psittacipulmonis DSM 24701
49 reactions and 27 genes.
The model file names no subsystems; reactions are grouped by the subsystem or pathway that their identifiers have in BiGG, VMH, KEGG or MetaCyc, so a group may be only a fragment of its pathway.

1. Transport of dicarboxylates, extracellular (rxn05561_c0), EC 2.A.56.-.-
   H+ [extracellular space] + Fumarate [extracellular space] ⇌ H+ [cytosol] + Fumarate [cytosol]
   Genes: IX83_RS08305

2. Transport of succinate, extracellular (rxn05654_c0), EC 2.A.56.-.-
   Succinate [extracellular space] + H+ [extracellular space] ⇌ Succinate [cytosol] + H+ [cytosol]
   Genes: IX83_RS08305

3. L-methionine R-oxide transport via ABC system (rxn05614_c0)
   H2O [cytosol] + ATP [cytosol] + L-methionine R-oxide [extracellular space] → ADP [cytosol] + Phosphate [cytosol] + H+ [cytosol] + L-methionine R-oxide [cytosol]
   Genes: IX83_RS08235 and IX83_RS08315 and IX83_RS08310

4. Lead (Pb+2) ABC transporter (rxn10344_c0)
   H2O [cytosol] + ATP [cytosol] + Pb [cytosol] → ADP [cytosol] + Phosphate [cytosol] + H+ [cytosol] + Pb [extracellular space]
   Genes: IX83_RS07150

5. oligopeptide-transporting ATPase (rxn05542_c0), EC 3.6.3.23, 3.A.1.5.-
   H2O [cytosol] + ATP [cytosol] + L-alanylglycine [extracellular space] → ADP [cytosol] + Phosphate [cytosol] + H+ [cytosol] + L-alanylglycine [cytosol]
   Genes: (IX83_RS05365 and IX83_RS04005) or IX83_RS05370

6. Dipeptide transport via ABC system (ala-thr) (rxn05545_c0), EC 3.A.1.5.-
   H2O [cytosol] + ATP [cytosol] + ala-L-Thr-L [extracellular space] → ADP [cytosol] + Phosphate [cytosol] + H+ [cytosol] + ala-L-Thr-L [cytosol]
   Genes: (IX83_RS05365 and IX83_RS04005) or IX83_RS05370

7. Dipeptide transport via ABC system (ala-glu) (rxn05541_c0), EC 3.A.1.5.-
   H2O [cytosol] + ATP [cytosol] + ala-L-glu-L [extracellular space] → ADP [cytosol] + Phosphate [cytosol] + H+ [cytosol] + ala-L-glu-L [cytosol]
   Genes: (IX83_RS05365 and IX83_RS04005) or IX83_RS05370

8. salicin transport via PEP:Pyr PTS (rxn05647_c0)
   Phosphoenolpyruvate [cytosol] + Salicin [extracellular space] ⇌ Pyruvate [cytosol] + Salicin-6P [cytosol]
   Genes: IX83_RS03535

9. oligopeptide-transporting ATPase (rxn05539_c0), EC 3.6.3.23, 3.A.1.5.-
   H2O [cytosol] + ATP [cytosol] + Cys-Gly [extracellular space] → ADP [cytosol] + Phosphate [cytosol] + H+ [cytosol] + Cys-Gly [cytosol]
   Genes: (IX83_RS05365 and IX83_RS04005) or IX83_RS05370

10. oligopeptide-transporting ATPase (rxn05535_c0), EC 3.6.3.23, 3.A.1.5.-
   H2O [cytosol] + ATP [cytosol] + Gly-Met [extracellular space] → ADP [cytosol] + Phosphate [cytosol] + H+ [cytosol] + Gly-Met [cytosol]
   Genes: (IX83_RS05365 and IX83_RS04005) or IX83_RS05370

11. cytochrome oxidase bo3 (ubiquinol-8: 2.5 protons) (rxn10113_c0)
   0.5 O2 [cytosol] + 2.5 H+ [cytosol] + Ubiquinol-8 [cytosol] → H2O [cytosol] + 2.5 H+ [extracellular space] + Ubiquinone-8 [cytosol]
   Genes: IX83_RS01675 or (IX83_RS00800 and IX83_RS00795)

12. oligopeptide-transporting ATPase (rxn05533_c0), EC 3.6.3.23, 3.A.1.5.-
   H2O [cytosol] + ATP [cytosol] + ala-L-asp-L [extracellular space] → ADP [cytosol] + Phosphate [cytosol] + H+ [cytosol] + ala-L-asp-L [cytosol]
   Genes: (IX83_RS05365 and IX83_RS04005) or IX83_RS05370

13. Gly-Phe ABC transporters (rxn12850_c0), EC 3.A.1.5.-
   H2O [cytosol] + ATP [cytosol] + Gly-Phe [extracellular space] → ADP [cytosol] + Phosphate [cytosol] + H+ [cytosol] + Gly-Phe [cytosol]
   Genes: (IX83_RS05365 and IX83_RS04005) or IX83_RS05370

14. Gly-Cys ABC transporters (rxn12848_c0), EC 3.A.1.5.-
   H2O [cytosol] + ATP [cytosol] + Gly-Cys [extracellular space] → ADP [cytosol] + Phosphate [cytosol] + H+ [cytosol] + Gly-Cys [cytosol]
   Genes: (IX83_RS05365 and IX83_RS04005) or IX83_RS05370

15. oligopeptide-transporting ATPase (rxn05547_c0), EC 3.6.3.23, 3.A.1.5.-
   H2O [cytosol] + ATP [cytosol] + Gly-Gln [extracellular space] → ADP [cytosol] + Phosphate [cytosol] + H+ [cytosol] + Gly-Gln [cytosol]
   Genes: (IX83_RS05365 and IX83_RS04005) or IX83_RS05370

16. iron (III) dicitrate transport via ABC system (rxn05557_c0)
   H2O [cytosol] + ATP [cytosol] + 2 Citrate [extracellular space] + fe3 [extracellular space] → ADP [cytosol] + Phosphate [cytosol] + H+ [cytosol] + 2 Citrate [cytosol] + fe3 [cytosol]
   Genes: IX83_RS01480

17. Na+/malate symporter (rxn05207_c0)
   L-Malate [extracellular space] + Na+ [extracellular space] ⇌ L-Malate [cytosol] + Na+ [cytosol]
   Genes: IX83_RS00095

18. Maltose permease MAL31 (rxn05605_c0), EC 2.A.56.-.-
   H+ [extracellular space] + L-Malate [extracellular space] ⇌ H+ [cytosol] + L-Malate [cytosol]
   Genes: IX83_RS00095

19. Alanine-Sodium symporter (rxn05215_c0)
   L-Alanine [extracellular space] + Na+ [extracellular space] ⇌ L-Alanine [cytosol] + Na+ [cytosol]
   Genes: IX83_RS05795

20. ZN2t4 (rxn05315_c0)
   Zn2+ [cytosol] + H+ [extracellular space] + K+ [extracellular space] ⇌ Zn2+ [extracellular space] + H+ [cytosol] + K+ [cytosol]
   Genes: IX83_RS01805

21. L-tryptophan transport in via proton symport (rxn05663_c0), EC 2.A.3.1.-
   L-Tryptophan [extracellular space] + H+ [extracellular space] ⇌ L-Tryptophan [cytosol] + H+ [cytosol]
   Genes: IX83_RS00350

22. Gly-Try ABC transporters (rxn12851_c0), EC 3.A.1.5.-
   H2O [cytosol] + ATP [cytosol] + Gly-Tyr [extracellular space] → ADP [cytosol] + Phosphate [cytosol] + H+ [cytosol] + Gly-Tyr [cytosol]
   Genes: (IX83_RS05365 and IX83_RS04005) or IX83_RS05370

23. Proton sodium antiport (rxn05209_c0)
   H+ [cytosol] + Na+ [extracellular space] ⇌ H+ [extracellular space] + Na+ [cytosol]
   Genes: IX83_RS08220 or (IX83_RS01300 and IX83_RS08220)

24. cobalt transport in/out via permease (no H+) (rxn10474_c0)
   Co2+ [cytosol] ⇌ Co2+ [extracellular space]
   Genes: IX83_RS03675

25. L-methionine S-oxide transport via ABC system (rxn05613_c0)
   H2O [cytosol] + ATP [cytosol] + L-Methionine S-oxide [extracellular space] → ADP [cytosol] + Phosphate [cytosol] + H+ [cytosol] + L-Methionine S-oxide [cytosol]
   Genes: IX83_RS08235 and IX83_RS08315 and IX83_RS08310

26. chlorideion transport out via diffusion (rxn10473_c0)
   Cl- [cytosol] ⇌ Cl- [extracellular space]
   Genes: IX83_RS01070 and IX83_RS07350

27. Transport of a-ketoglutarate, extracellular (rxn05493_c0), EC 2.A.1.6.-
   2-Oxoglutarate [extracellular space] + H+ [extracellular space] ⇌ 2-Oxoglutarate [cytosol] + H+ [cytosol]
   Genes: IX83_RS00095

28. oligopeptide-transporting ATPase (rxn05544_c0), EC 3.6.3.23, 3.A.1.5.-
   H2O [cytosol] + ATP [cytosol] + Ala-Leu [extracellular space] → ADP [cytosol] + Phosphate [cytosol] + H+ [cytosol] + Ala-Leu [cytosol]
   Genes: (IX83_RS05365 and IX83_RS04005) or IX83_RS05370

29. cadminum transport out via antiport (rxn05517_c0)
   H+ [extracellular space] + K+ [extracellular space] + Cd2+ [cytosol] ⇌ H+ [cytosol] + K+ [cytosol] + Cd2+ [extracellular space]
   Genes: IX83_RS01805

30. oligopeptide-transporting ATPase (rxn05537_c0), EC 3.6.3.23
   H2O [cytosol] + ATP [cytosol] + gly-asp-L [extracellular space] → ADP [cytosol] + Phosphate [cytosol] + H+ [cytosol] + gly-asp-L [cytosol]
   Genes: (IX83_RS05365 and IX83_RS04005) or IX83_RS05370

31. nitrate transport in via proton symport (rxn05627_c0)
   H+ [extracellular space] + Nitrate [extracellular space] ⇌ H+ [cytosol] + Nitrate [cytosol]
   Genes: IX83_RS05220

32. Hypoxanthine ion-coupled transport (rxn05201_c0)
   H+ [extracellular space] + HYXN [extracellular space] ⇌ H+ [cytosol] + HYXN [cytosol]
   Genes: IX83_RS05815

33. Dipeptide transport via ABC system (gly-pro-L) (rxn05538_c0), EC 3.A.1.5.-
   H2O [cytosol] + ATP [cytosol] + gly-pro-L [extracellular space] → ADP [cytosol] + Phosphate [cytosol] + H+ [cytosol] + gly-pro-L [cytosol]
   Genes: (IX83_RS05365 and IX83_RS04005) or IX83_RS05370

34. Gly-Leu ABC transporters (rxn12849_c0), EC 3.A.1.5.-
   H2O [cytosol] + ATP [cytosol] + Gly-Leu [extracellular space] → ADP [cytosol] + Phosphate [cytosol] + H+ [cytosol] + Gly-Leu [cytosol]
   Genes: (IX83_RS05365 and IX83_RS04005) or IX83_RS05370

35. O2 transport via diffusion (rxn05468_c0)
   O2 [extracellular space] ⇌ O2 [cytosol]

36. choline transport via proton symport (rxn09692_c0)
   H+ [extracellular space] + Choline [extracellular space] ⇌ H+ [cytosol] + Choline [cytosol]
   Genes: IX83_RS03065

37. Dipeptide transport via ABC system (gly-glu) (rxn05534_c0)
   H2O [cytosol] + ATP [cytosol] + gly-glu-L [extracellular space] → ADP [cytosol] + Phosphate [cytosol] + H+ [cytosol] + gly-glu-L [cytosol]
   Genes: (IX83_RS05365 and IX83_RS04005) or IX83_RS05370

38. oligopeptide-transporting ATPase (rxn05540_c0), EC 3.6.3.23, 3.A.1.5.-
   H2O [cytosol] + ATP [cytosol] + Ala-Gln [extracellular space] → ADP [cytosol] + Phosphate [cytosol] + H+ [cytosol] + Ala-Gln [cytosol]
   Genes: (IX83_RS05365 and IX83_RS04005) or IX83_RS05370

39. Uracil permease (rxn05197_c0), EC 2.A.40.-.-
   H+ [extracellular space] + Uracil [extracellular space] ⇌ H+ [cytosol] + Uracil [cytosol]
   Genes: IX83_RS01280

40. Dipeptide transport via ABC system (met-ala) (rxn05536_c0), EC 3.A.1.5.-
   H2O [cytosol] + ATP [cytosol] + met-L-ala-L [extracellular space] → ADP [cytosol] + Phosphate [cytosol] + H+ [cytosol] + met-L-ala-L [cytosol]
   Genes: (IX83_RS05365 and IX83_RS04005) or IX83_RS05370

41. Dipeptide transport via ABC system (gly-asn) (rxn05546_c0), EC 3.A.1.5.-
   H2O [cytosol] + ATP [cytosol] + gly-asn-L [extracellular space] → ADP [cytosol] + Phosphate [cytosol] + H+ [cytosol] + gly-asn-L [cytosol]
   Genes: (IX83_RS05365 and IX83_RS04005) or IX83_RS05370

42. oligopeptide-transporting ATPase (rxn05543_c0), EC 3.6.3.23, 3.A.1.5.-
   H2O [cytosol] + ATP [cytosol] + Ala-His [extracellular space] → ADP [cytosol] + Phosphate [cytosol] + H+ [cytosol] + Ala-His [cytosol]
   Genes: (IX83_RS05365 and IX83_RS04005) or IX83_RS05370

43. CO2 transporter via diffusion (rxn05467_c0)
   CO2 [extracellular space] ⇌ CO2 [cytosol]

44. Ammonia transport via diffusion (rxn05466_c0)
   NH3 [extracellular space] → NH3 [cytosol]

45. sulfate transport in via proton symport (rxn05651_c0), EC 2.A.53.-.-
   Sulfate [extracellular space] + H+ [extracellular space] → Sulfate [cytosol] + H+ [cytosol]

46. Copper transport via ABC system (rxn10481_c0)
   H2O [cytosol] + ATP [cytosol] + Cu2+ [extracellular space] → ADP [cytosol] + Phosphate [cytosol] + Cu2+ [cytosol] + H+ [cytosol]
   Genes: IX83_RS02400 and IX83_RS07150

47. Copper-transporting ATPase (rxn05528_c0), EC 3.6.3.-, 3.6.3.4, 3.A.3.-.-
   H2O [cytosol] + ATP [cytosol] + Cu2+ [cytosol] → ADP [cytosol] + Phosphate [cytosol] + Cu2+ [extracellular space] + H+ [cytosol]
   Genes: IX83_RS02400 and IX83_RS07150

48. Mg2+-importing ATPase (rxn10571_c0), EC 3.6.3.2, 7.2.2.m
   H2O [cytosol] + ATP [cytosol] + Mg [extracellular space] → ADP [cytosol] + Phosphate [cytosol] + H+ [cytosol] + Mg [cytosol]

49. magnesium transport in/out via permease (no H+) (rxn05616_c0), EC 1.A.35.-.-
   Mg [cytosol] ⇌ Mg [extracellular space]
   Genes: IX83_RS03675

Genes: IX83_RS08305, IX83_RS08235, IX83_RS08315, IX83_RS08310, IX83_RS07150, IX83_RS05365, IX83_RS04005, IX83_RS05370, IX83_RS03535, IX83_RS02400, IX83_RS01675, IX83_RS00800, IX83_RS00795, IX83_RS01480, IX83_RS00095, IX83_RS05795, IX83_RS01805, IX83_RS00350, IX83_RS08220, IX83_RS01300, IX83_RS03675, IX83_RS01070, IX83_RS07350, IX83_RS05220, IX83_RS05815, IX83_RS03065, IX83_RS01280